Alanine and Aspartate Metabolism in an organism or community that the file does not name
Subsystem of GCF_902166045.1 (pascalaldo/bigg_models_data), a genome-scale metabolic model of an organism or community that the file does not name. It holds 9 reactions and 15 genes.
The model file names no subsystems; reactions are grouped by the subsystem or pathway that their identifiers have in BiGG, VMH, KEGG or MetaCyc, so a group may be only a fragment of its pathway.

1. Alanine racemase, EC 5.1.1.1
   L-Alanine <=> D-Alanine  (cytosol)
   Genes: CLOINNGCF_902166045_06080 or CLOINNGCF_902166045_19535 or CLOINNGCF_902166045_20810
   Rhea 20249, 20250; KEGG R00401; MetaNetX MNXR95693

2. L-alanine transaminase, EC 2.6.1.2
   2-Oxoglutarate + L-Alanine <=> L-Glutamate + Pyruvate  (cytosol)
   Genes: CLOINNGCF_902166045_10015 or CLOINNGCF_902166045_15620
   Rhea 19453, 19454; KEGG R00258; MetaNetX MNXR95698

3. Aspartate transaminase, EC 2.6.1.1
   2-Oxoglutarate + L-Aspartate <=> L-Glutamate + Oxaloacetate  (cytosol)
   Genes: CLOINNGCF_902166045_00760 or CLOINNGCF_902166045_19705
   Rhea 21824, 21825; KEGG R00355; MetaNetX MNXR96079

4. E L-alanine-alpha-keto acid aminotransferase, EC 2.6.1.12
   L-Alanine + Oxaloacetate <=> L-Aspartate + Pyruvate  (cytosol)
   Genes: CLOINNGCF_902166045_08420
   KEGG R00400; MetaNetX MNXR96100

5. Asparagine synthase (glutamine-hydrolysing), EC 6.3.5.4
   L-Aspartate + ATP + L-Glutamine + H2O => AMP + L-Asparagine + L-Glutamate + H+ + Diphosphate  (cytosol)
   Genes: CLOINNGCF_902166045_01155 or CLOINNGCF_902166045_01890 or CLOINNGCF_902166045_12430
   Rhea 12228, 12229; KEGG R00578; MetaNetX MNXR96059

6. L-asparaginase, EC 3.5.1.1, 3.5.1.38, 3.5.5.4
   L-Asparagine + H2O => L-Aspartate + Ammonium  (cytosol)
   Genes: CLOINNGCF_902166045_01890 or CLOINNGCF_902166045_08690
   Rhea 21016, 21017; KEGG R00485; MetaNetX MNXR96056

7. Asparagine synthetase, EC 6.3.1.1, 6.3.5.4
   L-Aspartate + ATP + Ammonium => AMP + L-Asparagine + H+ + Diphosphate  (cytosol)
   Genes: CLOINNGCF_902166045_17150
   Rhea 11372, 11373; KEGG R00483; MetaNetX MNXR96060

8. Aspartate racemase, EC 5.1.1.13
   D-Aspartate <=> L-Aspartate  (cytosol)
   Genes: CLOINNGCF_902166045_20220
   Rhea 14973, 14974; KEGG R00491; MetaNetX MNXR96097

9. L-aspartase, EC 4.3.1.1
   L-Aspartate => Fumarate + Ammonium  (cytosol)
   Genes: CLOINNGCF_902166045_01100
   Rhea 16601, 16602; KEGG R00490; MetaNetX MNXR96099